Arginine and proline metabolism in Escherichia coli PA19
Subsystem of AGORA2 Escherichia coli PA19, a genome-scale metabolic model of Escherichia coli PA19, version 2.01. It holds 36 reactions and 36 genes.

- 5-Deoxyadenosine + H2O => 5-deoxyribose + Adenine in the cytosol. 5-deoxyadenosine nuclosidase, no gene assigned.
- trans-Aconitate + S-Adenosyl-L-methionine => E-3-carboxy-2-pentenedioate 6-methyl ester + S-Adenosyl-L-homocysteine in the cytosol. Trans-aconitate methyltransferase (EC 2.1.1.144), encoded by BB98_RS15110.
- N(2)-acetyl-L-ornithine + 2-Oxoglutarate <=> 2-acetamido-5-oxopentanoate + L-glutamate in the cytosol. acetylornithine transaminase (EC 2.6.1.11), encoded by 1051351.3.4786_7.peg.
- ATP + L-glutamate => ADP + L-Glutamate 5-phosphate in the cytosol. glutamate 5-kinase (EC 2.7.2.11), encoded by 1051351.3.356.peg.
- L-Glutamate 5-phosphate + H+ + NADPH <=> L-Glutamate 5-semialdehyde + NADP+ + phosphate in the cytosol. Glutamate-5-semialdehyde dehydrogenase, reversible (EC 1.2.1.41), encoded by BB98_RS22000.
- N(2)-acetyl-L-ornithine + L-glutamate <=> N-acetyl-L-glutamate(2-) + Ornithine in the cytosol. ornithine transacetylase (EC 2.3.1.35), encoded by 1051351.3.4785.peg.
- N-acetyl-L-glutamate(2-) + ATP => N-acetyl-L-gamma-glutamyl phosphate(3-) + ADP in the cytosol. acetylglutamate kinase (EC 2.7.2.8), encoded by BB98_RS02035.
- S-Adenosyl-L-methionine + H+ => S-Adenosylmethioninamine + CO2 in the cytosol. Adenosylmethionine Decarboxylase (EC 4.1.1.50), encoded by BB98_RS22675.
- Allophanate + H2O + 3 H+ => 2 CO2 + 2 Ammonium in the cytosol. allophanate hydrolase (EC 3.5.1.54), encoded by BB98_RS19830 and BB98_RS19835.
- 4-Guanidinobutanamide + H2O => 4-Guanidinobutanoate + Ammonium in the cytosol. amidase (EC 3.5.1.4), encoded by BB98_RS22120.
- H2O + 2-Phenylacetamide => Ammonium + phenylacetate in the cytosol. amidase (EC 3.5.1.4), encoded by BB98_RS22120.
- Acetamide + H2O => Acetate + Ammonium in the cytosol. amidase (EC 3.5.1.4), encoded by BB98_RS22120.
- Acrylamide + H2O => acrylate + Ammonium in the cytosol. amidase (EC 3.5.1.4), encoded by BB98_RS22120.
- L-arginine + H+ => agmatinium(2+) + CO2 in the cytosol. arginine decarboxylase (EC 4.1.1.19), encoded by BB98_RS01180 or BB98_RS07475.
- agmatinium(2+) + H2O => Putrescine + Urea in the cytosol. agmatinase (EC 3.5.3.11), encoded by BB98_RS07485.
- 2-Oxoglutarate + Putrescine => 4-Aminobutanal + L-glutamate in the cytosol. Putrescine Transaminase (EC 2.6.1.29), encoded by BB98_RS06850.
- H2O + 2 H+ + Urea => CO2 + 2 Ammonium in the cytosol. urease (EC 3.5.1.5), encoded by (BB98_RS17745 and BB98_RS17750 and BB98_RS17740) or (BB98_RS17730 and BB98_RS17755 and BB98_RS17725 and BB98_RS17735).
- L-arginine + Succinyl-CoA => CoA + H+ + N2-Succinyl-L-arginine in the cytosol. Arginine succinyltransferase (EC 2.3.1.109), encoded by BB98_RS13890.
- 2 H2O + 2 H+ + N2-Succinyl-L-arginine => CO2 + 2 Ammonium + N2-Succinyl-L-ornithine in the cytosol. Succinylarginine dihydrolase (EC 2.6.1.69), encoded by BB98_RS13900.
- 2-Oxoglutarate + N2-Succinyl-L-ornithine => L-glutamate + N2-Succinyl-L-glutamate 5-semialdehyde in the cytosol. Succinylornithine transaminase (EC 2.6.1.81), encoded by BB98_RS13885.
- H2O + NAD+ + N2-Succinyl-L-glutamate 5-semialdehyde => 2 H+ + NADH + N2-Succinyl-L-glutamate in the cytosol. Succinylglutamic semialdehyde dehydrogenase (EC 1.2.1.71), encoded by BB98_RS13895.
- H2O + N2-Succinyl-L-glutamate => L-glutamate + Succinate in the cytosol. Succinylglutamate desuccinylase (EC 3.5.1.96), encoded by BB98_RS13905.
- ATP + CO2 + Ammonium => ADP + Carbamoyl phosphate + 2 H+ in the cytosol. Carbamate kinase, encoded by BB98_RS21620 or BB98_RS20600.
- 2-Oxoglutarate + erythro-4-hydroxy-L-glutamate(1-) => 4-hydroxy-2-oxoglutarate(2-) + L-glutamate in the cytosol. L-Erythro-4-Hydroxyglutamate:2-Oxoglutarate Aminotransferase (EC 2.6.1.1), encoded by BB98_RS18600.
- 4-hydroxy-2-oxoglutarate(2-) <=> glyoxylate + Pyruvate in the cytosol. 2-dehydro-3-deoxy-phosphogluconate aldolase (EC 4.1.2.14), encoded by BB98_RS13360 and BB98_RS13360.
- gamma-glutamyl-gamma-butyraldehyde + H2O + NADP+ <=> gamma-glutamyl-gamma aminobutyric acid + 2 H+ + NADPH in the cytosol. gamma-glutamyl-gamma aminobutyric acid dehydrogenase (EC 1.2.1.-), encoded by BB98_RS15755.
- gamma-glutamyl-gamma-butyraldehyde + H2O + NAD+ <=> gamma-glutamyl-gamma aminobutyric acid + 2 H+ + NADH in the cytosol. Gamma-glutamyl-gamma aminobutyric acid dehydrogenase, NAD (EC 1.2.1.-), encoded by BB98_RS15755.
- 5-Methylthioadenosine + H2O => 5-Methylthio-D-ribose + Adenine in the cytosol. methylthioadenosine nucleosidase (EC 3.2.2.16), encoded by BB98_RS22485 and BB98_RS22485.
- NADP+ + L-proline <=> 1-Pyrroline-5-carboxylate + 2 H+ + NADPH in the cytosol. L-ProlineNADP+ 5-oxidoreductase (EC 1.5.1.2), encoded by BB98_RS21305.
- NAD+ + L-proline => 1-Pyrroline-5-carboxylate + 2 H+ + NADH in the cytosol. L-ProlineNAD+ 5-Oxidoreductase (EC 1.5.1.2, 1.5.99.8), encoded by BB98_RS21305.
- FAD + L-proline => 1-Pyrroline-5-carboxylate + FADH2 + H+ in the cytosol. Proline Dehydrogenase (EC 1.5.-.-, 1.5.99.8), encoded by BB98_RS17995.
- trans-4-hydroxy-L-proline + FAD <=> L-1-Pyrroline-3-hydroxy-5-carboxylate + FADH2 + H+ in the cytosol. Proline dehydrogenase (trans-4-Hydroxy-L-proline) (EC 1.5.99.8), encoded by BB98_RS17995.
- Glutathionylspermidine + H2O => Reduced glutathione + Spermidine in the cytosol. Glutathionylspermidine amidase (EC 3.5.1.78), encoded by BB98_RS07245.
- ATP + Reduced glutathione + Spermidine => ADP + Glutathionylspermidine + H+ + phosphate in the cytosol. Glutathionylspermidine synthetase (EC 6.3.1.8), encoded by BB98_RS07245.
- Acetyl-CoA + Spermidine => N(1)-acetylspermidinium(2+) + CoA + H+ in the cytosol. Spermidine acetyltransferase (EC 2.3.1.57), encoded by BB98_RS14690.
- Acetyl-CoA + Spermidine => CoA + H+ + N(8)-acetylspermidinium(2+) in the cytosol. Spermidine acetyltransferase (N8) (EC 2.3.1.57, 2.6.1.29), encoded by BB98_RS14690.

Genes: BB98_RS02035, BB98_RS15110, 1051351.3.4786_7.peg, BB98_RS22675, BB98_RS07485, BB98_RS19830, BB98_RS19835, BB98_RS22120, BB98_RS01180, BB98_RS07475, BB98_RS13890, BB98_RS21620, BB98_RS20600, BB98_RS13360, BB98_RS18600, BB98_RS22000, BB98_RS15755, 1051351.3.356.peg, BB98_RS07245, BB98_RS22485, 1051351.3.4785.peg, BB98_RS21305, BB98_RS17995, BB98_RS06850, BB98_RS13900, BB98_RS13905, BB98_RS13895, BB98_RS13885, BB98_RS14690, BB98_RS17745, BB98_RS17750, BB98_RS17740, BB98_RS17730, BB98_RS17755, BB98_RS17725, BB98_RS17735